One subsystem of AGORA2 Staphylococcus aureus M0210, a genome-scale metabolic model of Staphylococcus aureus M0210, version 2.01: 10 reactions and 4 genes.

1. DCMP Deaminase, EC 3.5.4.12
   dCMP + H2O + H+ ⇌ dUMP + Ammonium  (cytosol)
   Genes: B954_RS06380

2. 5-Nucleotidase (dUMP), EC 3.1.3.5, 3.1.3.89
   dUMP + H2O → Deoxyuridine + phosphate  (cytosol)
   Genes: B954_RS12370

3. 5-Nucleotidase (UMP), EC 3.1.3.5
   H2O + UMP → phosphate + Uridine  (cytosol)
   Genes: B954_RS12370

4. Pyrimidine-Nucleoside Phosphorylase (Uracil), EC 2.4.2.2, 2.4.2.3
   phosphate + Uridine ⇌ alpha-D-Ribose 1-phosphate + uracil  (cytosol)
   Genes: B954_RS09430

5. pyrimidine nucleoside phosphorylase cytosine, EC 2.4.2.2
   cytosine + alpha-D-Ribose 1-phosphate ⇌ Cytidine + phosphate  (cytosol)
   Genes: B954_RS09430

6. Cytidine Deaminase, EC 3.5.4.5
   Cytidine + H2O + H+ → Ammonium + Uridine  (cytosol)
   Genes: B954_RS06280

7. 5-Nucleotidase (dCMP), EC 3.1.3.5, 3.1.3.89
   dCMP + H2O → Deoxycytidine + phosphate  (cytosol)
   Genes: B954_RS12370

8. Deoxycytidine Deaminase, EC 3.5.4.5
   Deoxycytidine + H2O + H+ → Deoxyuridine + Ammonium  (cytosol)
   Genes: B954_RS06280

9. 5-Nucleotidase (CMP), EC 3.1.3.5, 3.1.3.91
   CMP + H2O → Cytidine + phosphate  (cytosol)
   Genes: B954_RS12370

10. 5-Nucleotidase (dTMP), EC 3.1.3.35, 3.1.3.5, 3.1.3.89
   dTMP + H2O → phosphate + Thymidine  (cytosol)
   Genes: B954_RS12370

Genes: B954_RS06280, B954_RS06380, B954_RS12370, B954_RS09430

Subsystem: Pyrimidine catabolism